EMBL GEMs Catabacter hongkongensis HKU16: Alanine and Aspartate Metabolism
Organism: Catabacter hongkongensis HKU16
3 reactions and 5 genes.
The model file names no subsystems; reactions are grouped by the subsystem or pathway that their identifiers have in BiGG, VMH, KEGG or MetaCyc, so a group may be only a fragment of its pathway.

- L-Alanine ⇌ D-Alanine in the cytosol. Alanine racemase (EC 5.1.1.1), encoded by WP_082103434.1.
- 2-Oxoglutarate + L-Alanine ⇌ L-Glutamate + Pyruvate in the cytosol. L-alanine transaminase (EC 2.6.1.2), encoded by WP_046442812.1.
- 2-Oxoglutarate + L-Aspartate ⇌ L-Glutamate + Oxaloacetate in the cytosol. Aspartate transaminase (EC 2.6.1.1), encoded by WP_046442815.1 or WP_046444008.1 or WP_046444832.1.